A KEGG organism pathway
Organism: Staphylococcus aureus 04-02981 (MRSA) (Prokaryotes > Bacteria > Bacilli > Staphylococcus)
The steps and any description are KEGG's general ones. This genome's genes are matched to them by orthology.

## Reaction sequence 1
(1) L-Serine => O-Phospho-L-serine. ATP + L-Serine <=> ADP + O-Phospho-L-serine (R12344, EC 2.7.1.225). Catalysed by L-serine kinase (ATP) / ParB family transcriptional regulator, heme-responsive regulator: sbnI (SA2981_0125).
(2) O-Phospho-L-serine => N-[(2S)-2-Amino-2-carboxyethyl]-L-glutamate. O-Phospho-L-serine + L-Glutamate <=> N-[(2S)-2-Amino-2-carboxyethyl]-L-glutamate + Orthophosphate (R11705, EC 2.5.1.140). Catalysed by N-(2-amino-2-carboxyethyl)-L-glutamate synthase: sbnA (SA2981_0117).
(3) N-[(2S)-2-Amino-2-carboxyethyl]-L-glutamate => L-2,3-Diaminopropanoate. N-[(2S)-2-Amino-2-carboxyethyl]-L-glutamate + NAD+ + H2O <=> 2-Oxoglutarate + L-2,3-Diaminopropanoate + NADH + H+ (R11655, EC 1.5.1.51). Catalysed by N-[(2S)-2-amino-2-carboxyethyl]-L-glutamate dehydrogenase: sbnB (SA2981_0118).
(4) L-2,3-Diaminopropanoate + Citrate => 2-[(L-Alanin-3-ylcarbamoyl)methyl]-2-hydroxybutanedioate. ATP + L-2,3-Diaminopropanoate + Citrate <=> AMP + Diphosphate + 2-[(L-Alanin-3-ylcarbamoyl)methyl]-2-hydroxybutanedioate (R12308, EC 6.3.2.54). Catalysed by L-2,3-diaminopropanoate---citrate ligase: sbnE (SA2981_0121).
(5) 2-[(L-Alanin-3-ylcarbamoyl)methyl]-2-hydroxybutanedioate => 2-[(2-Aminoethylcarbamoyl)methyl]-2-hydroxybutanedioate. 2-[(L-Alanin-3-ylcarbamoyl)methyl]-2-hydroxybutanedioate <=> 2-[(2-Aminoethylcarbamoyl)methyl]-2-hydroxybutanedioate + CO2 (R12309, EC 4.1.1.117). Catalysed by 2-[(L-alanin-3-ylcarbamoyl)methyl]-2-hydroxybutanedioate decarboxylase: sbnH (SA2981_0124).
(6) 2-[(2-Aminoethylcarbamoyl)methyl]-2-hydroxybutanedioate => 2-[(L-Alanin-3-ylcarbamoyl)methyl]-3-(2-aminoethylcarbamoyl)-2-hydroxypropanoate. ATP + 2-[(2-Aminoethylcarbamoyl)methyl]-2-hydroxybutanedioate + L-2,3-Diaminopropanoate <=> AMP + Diphosphate + 2-[(L-Alanin-3-ylcarbamoyl)methyl]-3-(2-aminoethylcarbamoyl)-2-hydroxypropanoate (R12311, EC 6.3.2.55). Catalysed by 2-[(L-alanin-3-ylcarbamoyl)methyl]-3-(2-aminoethylcarbamoyl)-2-hydroxypropanoate/diaminobutyryl-citryl-ethanolamine synthase: sbnF (SA2981_0122).
(7) 2-[(L-Alanin-3-ylcarbamoyl)methyl]-3-(2-aminoethylcarbamoyl)-2-hydroxypropanoate => Staphyloferrin B. ATP + 2-[(L-Alanin-3-ylcarbamoyl)methyl]-3-(2-aminoethylcarbamoyl)-2-hydroxypropanoate + 2-Oxoglutarate <=> AMP + Diphosphate + Staphyloferrin B (R12312, EC 6.3.2.56). Catalysed by staphyloferrin B/achromobactin synthase: sbnC (SA2981_0119).

## Reaction sequence 2
(1) L-Ornithine <=> D-Ornithine (R00672, EC 5.1.1.12). Catalysed by ornithine racemase: SA2981_2116.
(2) D-Ornithine + Citrate => N5-Citryl-D-ornithine. D-Ornithine + Citrate + ATP <=> N5-Citryl-D-ornithine + AMP + Diphosphate (R12353, EC 6.3.2.58). Catalysed by D-ornithine---citrate ligase: SA2981_2119.
(3) N5-Citryl-D-ornithine + Citrate => Staphyloferrin A. N5-Citryl-D-ornithine + Citrate + ATP <=> Staphyloferrin A + AMP + Diphosphate (R12354, EC 6.3.2.57). Catalysed by staphyloferrin A synthase: SA2981_2117.

Name of this pathway: Biosynthesis of various siderophores - Staphylococcus aureus 04-02981 (MRSA)
KEGG pathway suy00975
Class: Metabolism > Biosynthesis of other secondary metabolites

## Modules complete in this genome
- Staphyloferrin B biosynthesis, L-serine => staphyloferrin B (M00875)
- Staphyloferrin A biosynthesis, L-ornithine => staphyloferrin A (M00876)
